AGORA2 Bacillus cereus VD131: Fructose and mannose metabolism
Organism: Bacillus cereus VD131
17 reactions and 29 genes.

- Allulose 6-phosphate ⇌ D-Fructose 6-phosphate in the cytosol. Allulose 6-phosphate epimerase (EC 5.1.3, 5.1.3.-), encoded by IIS_RS00785.
- ADP + D-Fructose 6-phosphate ⇌ AMP + D-Fructose 1,6-bisphosphate + proton in the cytosol. ADP:D-fructose-6-phosphate 1-phosphotransferase, encoded by WP_001132872.1 or IIS_RS08125.
- D-Fructose 6-phosphate + ITP(3-) ⇌ D-Fructose 1,6-bisphosphate + proton + IDP(3-) in the cytosol. ITP:D-fructose-6-phosphate 1-phosphotransferase, encoded by WP_000148219.1 or IIS_RS05195 or IIS_RS05200.
- D-Mannose 6-phosphate ⇌ D-Fructose 6-phosphate in the cytosol. Mannose-6-Phosphate Isomerase (EC 5.3.1.8), encoded by IIS_RS20440.
- D-Fructose 6-phosphate + UTP → D-Fructose 1,6-bisphosphate + proton + UDP in the cytosol. UTP:D-Fructose-6-Phosphate 1-Phosphotransferase, encoded by WP_000148219.1 or IIS_RS05195 or IIS_RS05200.
- ATP + Erythritol ⇌ ADP + D-Erythritol 4-phosphate in the cytosol. ATP:erythritol 4-phosphotransferase, encoded by IIS_RS11195 or WP_000759981.1.
- D-Fructose 1-phosphate ⇌ Dihydroxyacetone phosphate + D-Glyceraldehyde in the cytosol. D-Fructose 1-Phosphate D-Glyceraldehyde-3-Phosphate-Lyase (EC 4.1.2.13), encoded by IIS_RS04355.
- ATP + D-Glyceraldehyde → ADP + Glyceraldehyde 3-phosphate + proton in the cytosol. Triokinase (EC 2.7.1.28), encoded by IIS_RS06485 or WP_000869568.1 or IIS_RS12780 or IIS_RS19245 or IIS_RS17005 or IIS_RS10035 or IIS_RS05745.
- beta-D-fructofuranose 2,6-bisphosphate(4-) + Water → D-Fructose 6-phosphate + hydrogenphosphate in the cytosol. Fructose-2, 6-Bisphosphate 2-Phosphatase (EC 3.1.3.46), encoded by IIS_RS26240 or IIS_RS21125.
- ATP + L-fucose → ADP + L-Fucose 1-phosphate + proton in the cytosol. Fucokinase (EC 2.7.1.52), encoded by WP_000640843.1 or IIS_RS23980.
- L-fucose + Nicotinamide adenine dinucleotide ⇌ L-Fucono-1,5-lactone + proton + Nicotinamide adenine dinucleotide - reduced in the cytosol. L-fucose:NAD+ 1-oxidoreductase, encoded by WP_016108835.1.
- GTP + proton + D-Mannose 1-phosphate → GDP-alpha-D-mannose(2-) + Diphosphate in the cytosol. mannose-1-phosphate guanylyltransferase (EC 2.7.7.13), encoded by IIS_RS27175 or IIS_RS27175.
- D-Mannose 1-phosphate ⇌ D-Mannose 6-phosphate in the cytosol. Phosphomannomutase (EC 5.4.2.8), encoded by IIS_RS27175.
- Water + Nicotinamide adenine dinucleotide + Salicylaldehyde ⇌ 2 proton + Nicotinamide adenine dinucleotide - reduced + Salicylic acid, o-Hydroxybenzoic acid in the cytosol. salicylaldehyde:NAD+ oxidoreductase, encoded by WP_000414844.1 or WP_016108382.1 or IIS_RS17680 or IIS_RS24420.
- D-glucose ⇌ D-Fructose in the cytosol. xylose isomerase (EC 5.3.1.5), encoded by WP_000103665.1 or IIS_RS02355.
- ATP + D-Fructose → ADP + D-Fructose 6-phosphate + proton in the cytosol. Hexokinase (D-Fructose:ATP) (EC 2.7.1.1, 2.7.1.4), no gene assigned.
- D-Tagatose 6-phosphate + UTP ⇌ proton + D-Tagatose 1,6-biphosphate + UDP in the cytosol. UTP:D-Tagatose 6-phosphate 1-phosphotransferase, encoded by IIS_RS05195 or IIS_RS05200 or WP_000148219.1.

Genes: WP_001132872.1, IIS_RS08125, IIS_RS00785, IIS_RS11195, WP_000759981.1, IIS_RS04355, IIS_RS26240, IIS_RS21125, WP_000640843.1, IIS_RS23980, WP_000148219.1, IIS_RS05195, IIS_RS05200, WP_016108835.1, IIS_RS27175, IIS_RS20440, WP_000414844.1, WP_016108382.1, IIS_RS17680, IIS_RS24420, IIS_RS06485, WP_000869568.1, IIS_RS12780, IIS_RS19245, IIS_RS17005, IIS_RS10035, IIS_RS05745, WP_000103665.1, IIS_RS02355